Ubiquinone and other terpenoid-quinone biosynthesis in an organism or community that the file does not name
Subsystem of M_xanthus_model_V3_hdca_ttdca (BondonMickael/M_xanthus-E_coli-Predation), a genome-scale metabolic model of an organism or community that the file does not name. It holds 15 reactions and 22 genes.
The model file names no subsystems; reactions are grouped by the subsystem or pathway that their identifiers have in BiGG, VMH, KEGG or MetaCyc, so a group may be only a fragment of its pathway.

reaction | equation | compartment | EC | gene rule | PMID
rxn03397_c | 2-Octaprenyl-6-methoxy-1,4-benzoquinone + S-Adenosyl-L-methionine -> 2-Octaprenyl-3-methyl-6-methoxy-1,4-benzoquinone + S-Adenosyl-homocysteine + H+ | cytosol | 2.1.1.201 | MXAN_3525 | -
rxn04139_c: 2-Octaprenyl-3-methyl-6-methoxy-1,4-benzoquinone ,NADPH2:oxygen oxidoreductase | 2-Octaprenyl-3-methyl-6-methoxy-1,4-benzoquinone + H+ + NADPH + O2 -> 2-Octaprenyl-3-methyl-5-hydroxy-6-methoxy-1,4-benzoquinone + H2O + NADP | cytosol | 1.14.13.- | - | -
rxn11946_c: 3-demethylubiquinone-9 3-o-methyltransferase | 2-Octaprenyl-3-methyl-5-hydroxy-6-methoxy-1,4-benzoquinone + S-Adenosyl-L-methionine -> S-Adenosyl-homocysteine + H+ + Ubiquinone-8 | cytosol | 2.1.1.64 | - | -
rxn00527_c: L-Tyrosine:2-oxoglutarate aminotransferase | 2-Oxoglutarate + L-Tyrosine <-> p-hydroxyphenylpyruvate + L-Glutamate | cytosol | 2.6.1.5, 2.6.1.1, 2.6.1.57, 2.6.1.9 | (MXAN_3386 and MXAN_1407 and MXAN_1123 and MXAN_1746 and MXAN_0556 and MXAN_1600 and MXAN_0531 and MXAN_3751) or (MXAN_4038 and MXAN_4228) | -
rxn01827_c: 4-Hydroxyphenylpyruvate:oxygen oxidoreductase (hydroxylating,decarboxylating) [c] | p-hydroxyphenylpyruvate + O2 -> CO2 + Homogentisate | cytosol | 1.13.11.27 | MXAN_2786 | -
rxn01258_c: Chorismate hydroxymutase | Chorismate <-> Isochorismate | cytosol | 5.4.4.2, 5.4.99.6 | MXAN_3527 or MXAN_3646 or (MXAN_3527 and MXAN_3646) | -
rxn11702_c: 2-succinyl-5-enolpyruvyl-6-hydroxy-3-cyclohexene-1-carboxylate synthase [c] | 2-Oxoglutarate + H+ + Isochorismate -> 2-Succinyl-5-enolpyruvyl-6-hydroxy-3-cyclohexene-1-carboxylate + CO2 | cytosol | 2.2.1.9 | MXAN_3528 | -
rxn11703_c: 2-succinyl-6-hydroxy-2,4-cyclohexadiene-1-carboxylate synthase | 2-Succinyl-5-enolpyruvyl-6-hydroxy-3-cyclohexene-1-carboxylate -> SHCHC + Pyruvate | cytosol | 4.2.99.20 | MXAN_3529 | -
rxn02832_c: (1R,6R)-6-hydroxy-2-succinylcyclohexa-2,4-diene-1-carboxylate hydrolyase (2-succinylbenzoate-forming) [c] | SHCHC -> H2O + Succinylbenzoate | cytosol | 4.2.1.113 | MXAN_3531 | -
rxn02831_c: O-Succinylbenzoate:CoA ligase (AMP-forming) | ATP + CoA + Succinylbenzoate -> AMP + PPi + Succinylbenzoyl-CoA | cytosol | 6.2.1.26 | MXAN_3532 | -
rxn05024_c: 4-(2-carboxyphenyl)-4-oxobutanoyl-CoA dehydratase (cyclizing) [c] | H+ + Succinylbenzoyl-CoA -> 1,4-Dihydroxy-2-naphthoyl-CoA + H2O | cytosol | 4.1.3.36 | MXAN_3154 | -
rxn05023_c: 1,4-dihydroxy-2-naphthoyl-CoA hydrolase [c] | 1,4-Dihydroxy-2-naphthoyl-CoA + H2O -> CoA + 1-4-Dihydroxy-2-naphthoate + H+ | cytosol | 3.1.2.28 | MXAN_4991 and MXAN_6806 and MXAN_7496 | -
rxn03893_c: all-trans-octaprenyl-diphosphate:4-hydroxybenzoate 3-octaprenyltransferase | 4-Hydroxybenzoate + Farnesylfarnesylgeraniol -> 3-Octaprenyl-4-hydroxybenzoate + H+ + PPi | cytosol | 2.5.1.-, 2.5.1.39 | - | -
rxn03393_c: 3-octaprenyl-4-hydroxybenzoate carboxy-lyase | 3-Octaprenyl-4-hydroxybenzoate + H+ -> 2-Octaprenylphenol + CO2 | cytosol | 4.1.1.- | - | -
rxn03395_c: S-adenosyl-L-methionine:3-(all-trans-octaprenyl)benzene-1,2-diol 2-O-methyltransferase | 2-Octaprenyl-6-hydroxyphenol + S-Adenosyl-L-methionine -> 2-Octaprenyl-6-methoxyphenol + S-Adenosyl-homocysteine + H+ | cytosol | 2.1.1.222 | - | -

Genes: MXAN_3525, MXAN_3529, MXAN_3386, MXAN_1407, MXAN_1123, MXAN_1746, MXAN_0556, MXAN_1600, MXAN_0531, MXAN_3751, MXAN_4038, MXAN_4228, MXAN_4991, MXAN_6806, MXAN_7496, MXAN_2786, MXAN_3528, MXAN_3154, MXAN_3532, MXAN_3527, MXAN_3646, MXAN_3531